# Cardiolipin Biosynthesis CL(20:2(11Z,14Z)/18:0/20:4(5Z,8Z,11Z,14Z)/16:1(9Z)) (SMP0694074)

Organism: Rattus norvegicus
Category: Metabolite Pathway / Metabolic
Propagated by homology from SMP0238279

## Summary
Cardiolipin (CL) is an important component of the inner mitochondrial membrane where it constitutes about 20% of the total lipid composition. It is essential for the optimal function of numerous enzymes that are involved in mitochondrial energy metabolism (Wikipedia). Cardiolipin biosynthesis occurs mainly in the mitochondria, but there also exists an alternative synthesis route for CDP-diacylglycerol that takes place in the endoplasmic reticulum. This second route may supplement this pathway. All membrane-localized enzymes are coloured dark green in the image. First, dihydroxyacetone phosphate (or glycerone phosphate) from glycolysis is used by the cytosolic enzyme glycerol-3-phosphate dehydrogenase [NAD(+)] to synthesize sn-glycerol 3-phosphate. Second, the mitochondrial outer membrane enzyme glycerol-3-phosphate acyltransferase esterifies an acyl-group to the sn-1 position of sn-glycerol 3-phosphate to form 1-acyl-sn-glycerol 3-phosphate (lysophosphatidic acid or LPA). Third, the enzyme 1-acyl-sn-glycerol-3-phosphate acyltransferase converts LPA into phosphatidic acid (PA or 1,2-diacyl-sn-glycerol 3-phosphate) by esterifying an acyl-group to the sn-2 position of the glycerol backbone. PA is then transferred to the inner mitochondrial membrane to continue cardiolipin synthesis. Fourth, magnesium-dependent phosphatidate cytidylyltransferase catalyzes the conversion of PA into CDP-diacylglycerol. Fifth, CDP-diacylglycerol--glycerol-3-phosphate 3-phosphatidyltransferase synthesizes phosphatidylglycerophosphate (PGP). Sixth, phosphatidylglycerophosphatase and protein-tyrosine phosphatase dephosphorylates PGP to form phosphatidylglycerol (PG). Last, cardiolipin synthase catalyzes the synthesis of cardiolipin by transferring a phosphatidyl group from a second CDP-diacylglycerol to PG. It requires a divalent metal cation cofactor.

## References
PMID 15057822, PMID 22673903, PMID 15489334, PMID 15632090